Phosphatidylethanolamine Biosynthesis PE(24:0/18:4(6Z,9Z,12Z,15Z)) (SMP0150897, PW152566)

Organism: Bos taurus
Category: Metabolite Pathway / Metabolic
Propagated by homology from SMP0015849

Description
Phosphatidylethanolamines (PE) are a class of phospholipids that incorporate a phosphoric acid headgroup into a diacylglycerol backbone. They are the second most abundant phospholipid in eukaryotic cell membranes, and contrary to phosphatidylcholine, it is concentrated with phosphatidylserine in the cell membrane's inner leaflet. In Homo sapiens, there exist two phosphatidylethanolamine biosynthesis pathways. In the visualization, all enzymes that are dark green in colour are membrane-localized. The first pathway synthesizes phosphatidylethanolamine from ethanolamine via the Kennedy pathway. First, the cytosol-localized enzyme choline/ethanolamine kinase catalyzes the conversion of choline into phosphocholine. Second, choline-phosphate cytidylyltransferase, localized to the endoplasmic reticulum membrane, catalyzes the conversion of phosphocholine to CDP-choline. Last, choline/ethanolaminephosphotransferase catalyzes phosphatidylcholine biosynthesis from CDP-choline. It requires either magnesium or manganese ions as cofactors. Phosphatidylethanolamine is also synthesized from phosphatidylserine at the mitochondrial inner membrane by phosphatidylserine decarboxylase. Phosphatidylserine, itself, is synthesized using a base-exchange reaction with phosphatidylcholine. This reaction is catalyzed by phosphatidylserine synthase which is located in the endoplasmic reticulum membrane.

Proteins
Ethanolamine-phosphate cytidylyltransferase (PCYT2, Q5EA75)

Metabolites
Adenosine diphosphate; Adenosine triphosphate; Carbon dioxide; CDP-ethanolamine; Choline; Cytidine monophosphate; Cytidine triphosphate; DG(24:0/18:4(6Z,9Z,12Z,15Z)/0:0); Ethanolamine; Hydrogen Ion; L-Serine; O-Phosphoethanolamine; PC(24:0/18:4(6Z,9Z,12Z,15Z)); PE(24:0/18:4(6Z,9Z,12Z,15Z)); Phosphatidylcholine; PS(24:0/18:4(6Z,9Z,12Z,15Z)); Pyrophosphate

Reactions among these elements
1. Ethanolamine + Adenosine triphosphate => O-Phosphoethanolamine + Adenosine diphosphate + Hydrogen Ion; catalysed by Choline/ethanolamine kinase
2. Cytidine triphosphate + O-Phosphoethanolamine => Pyrophosphate + CDP-ethanolamine; catalysed by Ethanolamine-phosphate cytidylyltransferase (PCYT2)
3. CDP-ethanolamine + DG(24:0/18:4(6Z,9Z,12Z,15Z)/0:0) => Cytidine monophosphate + PE(24:0/18:4(6Z,9Z,12Z,15Z)); catalysed by Choline/ethanolaminephosphotransferase
4. PC(24:0/18:4(6Z,9Z,12Z,15Z)) + L-Serine => Choline + PS(24:0/18:4(6Z,9Z,12Z,15Z)); catalysed by Phosphatidylserine synthase
5. PS(24:0/18:4(6Z,9Z,12Z,15Z)) => PE(24:0/18:4(6Z,9Z,12Z,15Z)) + Carbon dioxide; catalysed by Phosphatidylserine decarboxylase

References
PMID 19393038, PMID 16305752, PMID 6859873